KBase model GCF_000829315.1: Pentose phosphate pathway
Organism: Wolbachia endosymbiont of Cimex lectularius
6 reactions and 5 genes.
The model file names no subsystems; reactions are grouped by the subsystem or pathway that their identifiers have in BiGG, VMH, KEGG or MetaCyc, so a group may be only a fragment of its pathway.

- Glyceraldehyde3-phosphate + Sedoheptulose7-phosphate <=> D-fructose-6-phosphate + D-Erythrose4-phosphate in the cytosol. sedoheptulose-7-phosphate:D-glyceraldehyde-3-phosphate glyceronetransferase (EC 2.2.1.2), encoded by WCLE_RS03165. KEGG R08575.
- Glyceraldehyde3-phosphate + Sedoheptulose7-phosphate <=> ribose-5-phosphate + D-Xylulose5-phosphate in the cytosol. Sedoheptulose-7-phosphate:D-glyceraldehyde-3-phosphate glycolaldehyde transferase (EC 2.2.1.1), encoded by WCLE_RS03790. KEGG R01641.
- ribose-5-phosphate <=> D-Ribulose5-phosphate in the cytosol. D-ribose-5-phosphate aldose-ketose-isomerase (EC 5.3.1.6), encoded by WCLE_RS01800. KEGG R01056.
- D-Ribulose5-phosphate <=> D-Xylulose5-phosphate in the cytosol. D-Ribulose-5-phosphate 3-epimerase (EC 5.1.3.1), encoded by WCLE_RS05945. KEGG R01529.
- ATP + ribose-5-phosphate <=> AMP + H+ + PRPP in the cytosol. ATP:D-ribose-5-phosphate diphosphotransferase (EC 2.7.6.1), encoded by WCLE_RS05515. KEGG R01049.
- D-arabino-6-Phospho-hex-3-ulose => Formaldehyde + D-Ribulose5-phosphate in the cytosol. D-arabino-hex-3-ulose-6-phosphate formaldehyde-lyase (D-ribulose-5-phosphate-forming) (EC 4.1.2.43), no gene assigned. KEGG R05338.